Metabolic pathways - Thauera chlorobenzoica (part 5 of 8)
KEGG pathway tcl01100
Organism: Thauera chlorobenzoica (Prokaryotes > Bacteria > Betaproteobacteria > Thauera)
Projected from a reference pathway through KEGG orthologs, so not all of it need apply to this organism.

Ubiquinone biosynthesis, O2-independent, prokaryotes, chorismate (+ polyprenyl-PP) => ubiquinol (module M00989, partly present):
8) 5-Methoxy-2-methyl-3-(all-trans-polyprenyl)benzene-1,4-diol <=> 3-Demethylubiquinol. 5-Methoxy-2-methyl-3-(all-trans-polyprenyl)benzene-1,4-diol + Prephenate + Acceptor <=> 3-Demethylubiquinol + Phenylpyruvate + CO2 + Reduced acceptor (R13441, EC 1.97.1.15). Catalysed by 2-(all-trans-polyprenyl)phenol 6-hydroxylase (prephenate) UbiU: Tchl_1540; 2-(all-trans-polyprenyl)phenol 6-hydroxylase (prephenate) UbiV: Tchl_1539.
9) 3-Demethylubiquinol <=> Ubiquinol. Reaction R12657 (Tchl_2965), as in step 9 of module M00117.

De novo pyrimidine biosynthesis, glutamine (+ PRPP) => UMP (module M00051, partly present):
1) L-Glutamine <=> Carbamoyl phosphate. 2 ATP + L-Glutamine + HCO3- + H2O <=> 2 ADP + Orthophosphate + L-Glutamate + Carbamoyl phosphate (R00575, EC 6.3.5.5). Catalysed by carbamoyl-phosphate synthase large subunit: Tchl_2952; carbamoyl-phosphate synthase small subunit: Tchl_2953.
2) Carbamoyl phosphate <=> N-Carbamoyl-L-aspartate. Carbamoyl phosphate + L-Aspartate <=> Orthophosphate + N-Carbamoyl-L-aspartate (R01397, EC 2.1.3.2). Catalysed by aspartate carbamoyltransferase catalytic subunit: Tchl_0498.
3) N-Carbamoyl-L-aspartate <=> (S)-Dihydroorotate. (S)-Dihydroorotate + H2O <=> N-Carbamoyl-L-aspartate (R01993, EC 3.5.2.3). Catalysed by dihydroorotase: Tchl_0497, Tchl_0857.
4) (S)-Dihydroorotate <=> Orotate. (S)-Dihydroorotate + Quinone <=> Orotate + Hydroquinone (R01868, EC 1.3.5.2). Catalysed by dihydroorotate dehydrogenase: Tchl_2614.
5) Orotate + 5-Phospho-alpha-D-ribose 1-diphosphate <=> Orotidine 5'-phosphate. Orotidine 5'-phosphate + Diphosphate <=> Orotate + 5-Phospho-alpha-D-ribose 1-diphosphate (R01870, EC 2.4.2.10). Catalysed by orotate phosphoribosyltransferase: Tchl_1510.
6) Orotidine 5'-phosphate <=> UMP. Orotidine 5'-phosphate <=> UMP + CO2 (R00965, EC 4.1.1.23). Catalysed by orotidine-5'-phosphate decarboxylase: Tchl_0724.

Pyrimidine deoxyribonucleotide biosynthesis, UDP => dTTP (module M00938, partly present):
1) UDP <=> dUDP. Reaction R02018 (Tchl_3197), as in step 7 of module M00053.
2) dUDP <=> dUTP. Reaction R02331 (Tchl_0949), as in step 8 of module M00053.
3) dUTP <=> dUMP. dUTP + H2O <=> dUMP + Diphosphate (R02100, EC 3.6.1.23). Catalysed by dUTP diphosphatase: Tchl_3241.
4) dUMP <=> dTMP. dUMP + 5,10-Methylenetetrahydrofolate <=> Dihydrofolate + dTMP (R02101, EC 2.1.1.45). Catalysed by thymidylate synthase: Tchl_1846.
5) dTMP <=> dTDP. ATP + dTMP <=> ADP + dTDP (R02094, EC 2.7.4.9). Catalysed by dTMP kinase: Tchl_2344.
6) dTDP <=> dTTP. ATP + dTDP <=> ADP + dTTP (R02093, EC 2.7.4.6). Catalysed by nucleoside-diphosphate kinase: Tchl_0949.

Adenine ribonucleotide degradation, AMP => Urate (module M00958, partly present):
1) AMP <=> IMP. Reaction R00181. No gene is listed for this step.
2) IMP <=> Inosine. IMP + H2O <=> Inosine + Orthophosphate (R01126, EC 3.1.3.5). Catalysed by 5'/3'-nucleotidase: Tchl_2073.
3) From the substrate of step 1: AMP <=> Adenosine. AMP + H2O <=> Adenosine + Orthophosphate (R00183, EC 3.1.3.5). Catalysed by 5'/3'-nucleotidase: Tchl_2073.
4) Adenosine <=> Inosine. Adenosine + H2O <=> Inosine + Ammonia (R01560, EC 3.5.4.4). Catalysed by purine-nucleoside/S-methyl-5'-thioadenosine phosphorylase / adenosine deaminase: Tchl_3392.
5) Inosine <=> Hypoxanthine. Inosine + Orthophosphate <=> Hypoxanthine + alpha-D-Ribose 1-phosphate (R01863, EC 2.4.2.1). Catalysed by purine-nucleoside/S-methyl-5'-thioadenosine phosphorylase / adenosine deaminase: Tchl_3392; purine/pyrimidine-nucleoside phosphorylase: Tchl_2523.
6) Hypoxanthine <=> Xanthine. Hypoxanthine + NAD+ + H2O <=> Xanthine + NADH + H+ (R01768, EC 1.17.1.4). Catalysed by xanthine dehydrogenase FAD-binding subunit: Tchl_1904.
7) Xanthine <=> Urate. Xanthine + NAD+ + H2O <=> Urate + NADH + H+ (R02103, EC 1.17.1.4). Catalysed by xanthine dehydrogenase FAD-binding subunit: Tchl_1904.

Thiamine biosynthesis, prokaryotes, AIR (+ DXP/tyrosine) => TMP/TPP (module M00127, partly present):
1) Sulfur-carrier protein <=> Adenylyl-[sulfur-carrier protein]. Reaction R07459. No gene is listed for this step.
2) Adenylyl-[sulfur-carrier protein] <=> Thiocarboxy-[sulfur-carrier protein]. Reaction R07461. No gene is listed for this step.
3) New starting compound: L-Tyrosine <=> Iminoglycine. Reaction R10246. No gene is listed for this step.
4) 1-Deoxy-D-xylulose 5-phosphate + Iminoglycine + Thiocarboxy-[sulfur-carrier protein] <=> 2-[(2R,5Z)-2-Carboxy-4-methylthiazol-5(2H)-ylidene]ethyl phosphate. 1-Deoxy-D-xylulose 5-phosphate + Iminoglycine + Thiocarboxy-[sulfur-carrier protein] <=> 2-[(2R,5Z)-2-Carboxy-4-methylthiazol-5(2H)-ylidene]ethyl phosphate + Sulfur-carrier protein + 2 H2O (R10247, EC 2.8.1.10). Catalysed by thiazole synthase: Tchl_1140.
5) 2-[(2R,5Z)-2-Carboxy-4-methylthiazol-5(2H)-ylidene]ethyl phosphate <=> 2-(2-Carboxy-4-methylthiazol-5-yl)ethyl phosphate. Reaction R09977. No gene is listed for this step.
6) New starting compound: Aminoimidazole ribotide <=> 4-Amino-2-methyl-5-(phosphooxymethyl)pyrimidine. Aminoimidazole ribotide + S-Adenosyl-L-methionine <=> 4-Amino-2-methyl-5-(phosphooxymethyl)pyrimidine + 5'-Deoxyadenosine + L-Methionine + Formate + CO (R03472, EC 4.1.99.17). Catalysed by phosphomethylpyrimidine synthase: Tchl_0833.
7) 4-Amino-2-methyl-5-(phosphooxymethyl)pyrimidine <=> 4-Amino-5-hydroxymethyl-2-methylpyrimidine diphosphate. ATP + 4-Amino-2-methyl-5-(phosphooxymethyl)pyrimidine <=> ADP + 4-Amino-5-hydroxymethyl-2-methylpyrimidine diphosphate (R04509, EC 2.7.4.7). Catalysed by hydroxymethylpyrimidine/phosphomethylpyrimidine kinase: Tchl_0505, Tchl_0834.
8) 4-Amino-5-hydroxymethyl-2-methylpyrimidine diphosphate + 2-(2-Carboxy-4-methylthiazol-5-yl)ethyl phosphate <=> Thiamin monophosphate. 4-Amino-5-hydroxymethyl-2-methylpyrimidine diphosphate + 2-(2-Carboxy-4-methylthiazol-5-yl)ethyl phosphate <=> Thiamin monophosphate + Diphosphate + CO2 (R10712, EC 2.5.1.3). Catalysed by thiamine-phosphate pyrophosphorylase: Tchl_0506.
9) Thiamin monophosphate <=> Thiamin diphosphate. ATP + Thiamin monophosphate <=> ADP + Thiamin diphosphate (R00617, EC 2.7.4.16). Catalysed by thiamine-monophosphate kinase: Tchl_1537.

Pyridoxal phosphate biosynthesis, erythrose-4P => pyridoxal-P (module M00124, partly present):
1) D-Erythrose 4-phosphate <=> 4-Phospho-D-erythronate. D-Erythrose 4-phosphate + NAD+ + H2O <=> 4-Phospho-D-erythronate + NADH + H+ (R01825, EC 1.2.1.72). Catalysed by D-erythrose 4-phosphate dehydrogenase: Tchl_2610.
2) 4-Phospho-D-erythronate <=> 2-Oxo-3-hydroxy-4-phosphobutanoate. Reaction R04210. No gene is listed for this step.
3) 2-Oxo-3-hydroxy-4-phosphobutanoate <=> O-Phospho-4-hydroxy-L-threonine. O-Phospho-4-hydroxy-L-threonine + 2-Oxoglutarate <=> 2-Oxo-3-hydroxy-4-phosphobutanoate + L-Glutamate (R05085, EC 2.6.1.52). Catalysed by phosphoserine aminotransferase: Tchl_2048.
4) O-Phospho-4-hydroxy-L-threonine <=> 2-Amino-3-oxo-4-phosphonooxybutyrate. O-Phospho-4-hydroxy-L-threonine + NAD+ <=> 2-Amino-3-oxo-4-phosphonooxybutyrate + NADH + H+ (R05681, EC 1.1.1.262). Catalysed by 4-hydroxythreonine-4-phosphate dehydrogenase: Tchl_2022.
5) 2-Amino-3-oxo-4-phosphonooxybutyrate <=> 3-Amino-2-oxopropyl phosphate. 2-Amino-3-oxo-4-phosphonooxybutyrate <=> 3-Amino-2-oxopropyl phosphate + CO2 (R07406, EC 1.1.1.262). Catalysed by 4-hydroxythreonine-4-phosphate dehydrogenase: Tchl_2022.
6) 3-Amino-2-oxopropyl phosphate <=> Pyridoxine phosphate. 3-Amino-2-oxopropyl phosphate + 1-Deoxy-D-xylulose 5-phosphate <=> Pyridoxine phosphate + Orthophosphate + 2 H2O (R05838, EC 2.6.99.2). Catalysed by pyridoxine 5-phosphate synthase: Tchl_2407.
7) Pyridoxine phosphate <=> Pyridoxal phosphate. Reaction R00278. No gene is listed for this step.

Methylcitrate cycle (module M00982, partly present):
1) Oxaloacetate + Propanoyl-CoA <=> 2-Methylcitrate. Reaction R00931. No gene is listed for this step.
2) 2-Methylcitrate <=> 2-Methyl-trans-aconitate. Reaction R11263. No gene is listed for this step.
3) 2-Methyl-trans-aconitate <=> (Z)-But-2-ene-1,2,3-tricarboxylate. Reaction R11264. No gene is listed for this step.
4) (Z)-But-2-ene-1,2,3-tricarboxylate <=> (2S,3R)-3-Hydroxybutane-1,2,3-tricarboxylate. (2S,3R)-3-Hydroxybutane-1,2,3-tricarboxylate <=> (Z)-But-2-ene-1,2,3-tricarboxylate + H2O (R04425, EC 4.2.1.99). Catalysed by aconitate hydratase 2 / 2-methylisocitrate dehydratase: Tchl_2295; aconitate hydratase A / 2-methylisocitrate dehydratase: Tchl_2294.
5) (2S,3R)-3-Hydroxybutane-1,2,3-tricarboxylate <=> Succinate. (2S,3R)-3-Hydroxybutane-1,2,3-tricarboxylate <=> Pyruvate + Succinate (R00409, EC 4.1.3.30). Catalysed by isocitrate/methylisocitrate lyase: Tchl_3250.
6) Succinate <=> Fumarate. Reaction R02164 (Tchl_2319, Tchl_2320, Tchl_2317, Tchl_2318), as in step 8 of module M00009.
7) Fumarate <=> (S)-Malate. Reaction R01082 (Tchl_2540, Tchl_0041), as in step 9 of module M00009.
8) (S)-Malate <=> Oxaloacetate. Reaction R00342 (Tchl_2315), as in step 10 of module M00009.

ADP-LDmanHep biosynthesis, sedoheptulose-7P => ADP-LDmanHep (module M00064, partly present):
1) Sedoheptulose 7-phosphate <=> D-glycero-beta-D-manno-Heptose 7-phosphate (R05645, EC 5.3.1.28). Catalysed by D-sedoheptulose 7-phosphate isomerase: Tchl_0854.
2) D-glycero-beta-D-manno-Heptose 7-phosphate <=> D-glycero-beta-D-manno-Heptose 1,7-bisphosphate. ATP + D-glycero-beta-D-manno-Heptose 7-phosphate <=> ADP + D-glycero-beta-D-manno-Heptose 1,7-bisphosphate (R05646, EC 2.7.1.167). Catalysed by D-glycero-beta-D-manno-heptose-7-phosphate kinase: Tchl_1229.
3) D-glycero-beta-D-manno-Heptose 1,7-bisphosphate <=> D-glycero-beta-D-manno-Heptose 1-phosphate. D-glycero-beta-D-manno-Heptose 1,7-bisphosphate + H2O <=> D-glycero-beta-D-manno-Heptose 1-phosphate + Orthophosphate (R05647, EC 3.1.3.82). Catalysed by D-glycero-D-manno-heptose 1,7-bisphosphate phosphatase: Tchl_0606.
4) D-glycero-beta-D-manno-Heptose 1-phosphate <=> ADP-D-glycero-beta-D-manno-heptose. Reaction R05644. No gene is listed for this step.
5) ADP-D-glycero-beta-D-manno-heptose <=> ADP-L-glycero-beta-D-manno-heptose (R05176, EC 5.1.3.20). Catalysed by ADP-L-glycero-D-manno-heptose 6-epimerase: Tchl_1228.

Pantothenate biosynthesis, valine/L-aspartate => pantothenate (module M00119, partly present):
1) L-Valine <=> 3-Methyl-2-oxobutanoic acid. Reaction R01214 (Tchl_3287), as in step 5 of module M00019.
2) 3-Methyl-2-oxobutanoic acid <=> 2-Dehydropantoate. 5,10-Methylenetetrahydrofolate + 3-Methyl-2-oxobutanoic acid + H2O <=> Tetrahydrofolate + 2-Dehydropantoate (R01226, EC 2.1.2.11). Catalysed by 3-methyl-2-oxobutanoate hydroxymethyltransferase: Tchl_1967.
3) 2-Dehydropantoate <=> (R)-Pantoate. (R)-Pantoate + NADP+ <=> 2-Dehydropantoate + NADPH + H+ (R02472, EC 1.1.1.169). Catalysed by 2-dehydropantoate 2-reductase: Tchl_1329.
4) New starting compound: L-Aspartate <=> beta-Alanine. Reaction R00489. No gene is listed for this step.
5) (R)-Pantoate + beta-Alanine <=> Pantothenate. ATP + (R)-Pantoate + beta-Alanine <=> AMP + Diphosphate + Pantothenate (R02473, EC 6.3.2.1). Catalysed by pantoate--beta-alanine ligase: Tchl_1966.

Proline metabolism (module M00972, partly present):
1) L-Ornithine <=> L-Glutamate 5-semialdehyde. L-Ornithine + 2-Oxoglutarate <=> L-Glutamate 5-semialdehyde + L-Glutamate (R00667, EC 2.6.1.13). Catalysed by ornithine--oxo-acid transaminase: Tchl_1542.
2) L-Glutamate 5-semialdehyde <=> (S)-1-Pyrroline-5-carboxylate. L-Glutamate 5-semialdehyde <=> (S)-1-Pyrroline-5-carboxylate + H2O (R03314). Non-enzymatic.
3) (S)-1-Pyrroline-5-carboxylate <=> L-Proline. L-Proline + NAD+ <=> (S)-1-Pyrroline-5-carboxylate + NADH + H+ (R01248, EC 1.5.1.2). Catalysed by pyrroline-5-carboxylate reductase: Tchl_0495. Alternatively: Reaction R01251 (Tchl_0495), as in step 4 of module M00015.
4) L-Proline <=> (S)-1-Pyrroline-5-carboxylate. Reaction R01253 (Tchl_1344), as in step 1 of module M00970.

Polyamine biosynthesis, arginine => agmatine => putrescine => spermidine (module M00133, partly present):
1) L-Arginine <=> Agmatine. L-Arginine <=> Agmatine + CO2 (R00566, EC 4.1.1.19). Catalysed by arginine decarboxylase: Tchl_1844.
2) Agmatine <=> Putrescine. Reaction R01157. No gene is listed for this step.
3) New starting compound: S-Adenosyl-L-methionine <=> S-Adenosylmethioninamine. S-Adenosyl-L-methionine + H+ <=> S-Adenosylmethioninamine + CO2 (R00178, EC 4.1.1.50). Catalysed by S-adenosylmethionine decarboxylase: Tchl_3455.
4) S-Adenosylmethioninamine + Putrescine <=> Spermidine. S-Adenosylmethioninamine + Putrescine <=> 5'-Methylthioadenosine + Spermidine (R01920, EC 2.5.1.16). Catalysed by spermidine synthase: Tchl_2800, Tchl_3014, Tchl_3454.

CMP-KDO biosynthesis, ribulose-5P => CMP-KDO (module M00063, partly present):
1) D-Ribulose 5-phosphate <=> D-Arabinose 5-phosphate. D-Arabinose 5-phosphate <=> D-Ribulose 5-phosphate (R01530, EC 5.3.1.13). Catalysed by arabinose-5-phosphate isomerase: Tchl_0612.
2) D-Arabinose 5-phosphate <=> 3-Deoxy-D-manno-octulosonate 8-phosphate. 3-Deoxy-D-manno-octulosonate 8-phosphate + Orthophosphate <=> Phosphoenolpyruvate + D-Arabinose 5-phosphate + H2O (R03254, EC 2.5.1.55). Catalysed by 2-dehydro-3-deoxyphosphooctonate aldolase (KDO 8-P synthase): Tchl_2168.
3) 3-Deoxy-D-manno-octulosonate 8-phosphate <=> 3-Deoxy-D-manno-octulosonate. Reaction R03350. No gene is listed for this step.
4) 3-Deoxy-D-manno-octulosonate <=> CMP-3-deoxy-D-manno-octulosonate. CTP + 3-Deoxy-D-manno-octulosonate <=> Diphosphate + CMP-3-deoxy-D-manno-octulosonate (R03351, EC 2.7.7.38). Catalysed by 3-deoxy-manno-octulosonate cytidylyltransferase (CMP-KDO synthetase): Tchl_3151.

C1-unit interconversion, prokaryotes (module M00140, partly present):
1) Tetrahydrofolate <=> 5,10-Methylenetetrahydrofolate. 5,10-Methylenetetrahydrofolate + Glycine + H2O <=> Tetrahydrofolate + L-Serine (R00945, EC 2.1.2.1). Catalysed by glycine hydroxymethyltransferase: Tchl_3309.
2) 5,10-Methylenetetrahydrofolate <=> 5,10-Methenyltetrahydrofolate. 5,10-Methylenetetrahydrofolate + NADP+ <=> 5,10-Methenyltetrahydrofolate + NADPH (R01220, EC 1.5.1.5). Catalysed by methylenetetrahydrofolate dehydrogenase (NADP+) / methenyltetrahydrofolate cyclohydrolase: Tchl_3123.
3) 5,10-Methenyltetrahydrofolate <=> 10-Formyltetrahydrofolate. 5,10-Methenyltetrahydrofolate + H2O <=> 10-Formyltetrahydrofolate + H+ (R01655, EC 3.5.4.9). Catalysed by methylenetetrahydrofolate dehydrogenase (NADP+) / methenyltetrahydrofolate cyclohydrolase: Tchl_3123.
4) 10-Formyltetrahydrofolate <=> Tetrahydrofolate. Reaction R00943. No gene is listed for this step.

Tyrosine degradation, tyrosine => homogentisate (module M00044, partly present):
1) L-Tyrosine <=> 3-(4-Hydroxyphenyl)pyruvate. Reaction R00734 (Tchl_0633, Tchl_2050, Tchl_2377), as in step 3 of module M00025.
2) 3-(4-Hydroxyphenyl)pyruvate <=> Homogentisate. Reaction R02521. No gene is listed for this step.
3) Homogentisate <=> 4-Maleylacetoacetate. Reaction R02519. No gene is listed for this step.
4) 4-Maleylacetoacetate <=> 4-Fumarylacetoacetate (R03181, EC 5.2.1.2). Catalysed by maleylacetoacetate isomerase: Tchl_0230.
5) 4-Fumarylacetoacetate <=> Acetoacetate + Fumarate. Acetoacetate + Fumarate <=> 4-Fumarylacetoacetate + H2O (R01364, EC 3.7.1.2). Catalysed by fumarylacetoacetate (FAA) hydrolase: Tchl_0229, Tchl_1493.

Isoleucine biosynthesis, pyruvate => 2-oxobutanoate (module M00535, partly present):
1) Pyruvate <=> (R)-2-Methylmalate. Reaction R07399. No gene is listed for this step.
2) (R)-2-Methylmalate <=> 2-Methylmaleate. (R)-2-Methylmalate <=> 2-Methylmaleate + H2O (R03896, EC 4.2.1.35). Catalysed by 3-isopropylmalate/(R)-2-methylmalate dehydratase large subunit: Tchl_3365; 3-isopropylmalate/(R)-2-methylmalate dehydratase small subunit: Tchl_3363.
3) 2-Methylmaleate <=> D-erythro-3-Methylmalate. 2-Methylmaleate + H2O <=> D-erythro-3-Methylmalate (R03898, EC 4.2.1.35). Catalysed by 3-isopropylmalate/(R)-2-methylmalate dehydratase large subunit: Tchl_3365; 3-isopropylmalate/(R)-2-methylmalate dehydratase small subunit: Tchl_3363.
4) D-erythro-3-Methylmalate <=> 2-Oxobutanoate. 2-Oxobutanoate + CO2 + NADH + H+ <=> D-erythro-3-Methylmalate + NAD+ (R00994, EC 1.1.1.85). Catalysed by 3-isopropylmalate dehydrogenase: Tchl_3362.

Guanine ribonucleotide degradation, GMP => Urate (module M00959, partly present):
1) GMP <=> Guanosine. GMP + H2O <=> Guanosine + Orthophosphate (R01227, EC 3.1.3.5). Catalysed by 5'/3'-nucleotidase: Tchl_2073.
2) Guanosine <=> Guanine. Guanosine + Orthophosphate <=> Guanine + alpha-D-Ribose 1-phosphate (R02147, EC 2.4.2.1). Catalysed by purine-nucleoside/S-methyl-5'-thioadenosine phosphorylase / adenosine deaminase: Tchl_3392; purine/pyrimidine-nucleoside phosphorylase: Tchl_2523.
3) Guanine <=> Xanthine. Reaction R01676. No gene is listed for this step.
4) Xanthine <=> Urate. Reaction R02103 (Tchl_1904), as in step 7 of module M00958.

Thiamine salvage pathway, HMP/HET => TMP (module M00899, partly present):
1) 5-(2-Hydroxyethyl)-4-methylthiazole <=> 4-Methyl-5-(2-phosphooxyethyl)thiazole. Reaction R04448. No gene is listed for this step.
2) New starting compound: 4-Amino-5-hydroxymethyl-2-methylpyrimidine <=> 4-Amino-2-methyl-5-(phosphooxymethyl)pyrimidine. ATP + 4-Amino-5-hydroxymethyl-2-methylpyrimidine <=> ADP + 4-Amino-2-methyl-5-(phosphooxymethyl)pyrimidine (R03471, EC 2.7.1.49). Catalysed by hydroxymethylpyrimidine/phosphomethylpyrimidine kinase: Tchl_0505, Tchl_0834.
3) 4-Amino-2-methyl-5-(phosphooxymethyl)pyrimidine <=> 4-Amino-5-hydroxymethyl-2-methylpyrimidine diphosphate. Reaction R04509 (Tchl_0505, Tchl_0834), as in step 7 of module M00127.
4) 4-Amino-5-hydroxymethyl-2-methylpyrimidine diphosphate + 4-Methyl-5-(2-phosphooxyethyl)thiazole <=> Thiamin monophosphate. 4-Amino-5-hydroxymethyl-2-methylpyrimidine diphosphate + 4-Methyl-5-(2-phosphooxyethyl)thiazole <=> Diphosphate + Thiamin monophosphate (R03223, EC 2.5.1.3). Catalysed by thiamine-phosphate pyrophosphorylase: Tchl_0506.

Dimethylsulfoniopropionate (DMSP) degradation, demethylation pathway, DMSP => methanethiol (module M00990, partly present):
1) S,S-Dimethyl-beta-propiothetin <=> 3-(Methylthio)propanoate. Reaction R10333. No gene is listed for this step.
2) 3-(Methylthio)propanoate <=> 3-(Methylthio)propanoyl-CoA. ATP + 3-(Methylthio)propanoate + CoA <=> AMP + Diphosphate + 3-(Methylthio)propanoyl-CoA (R10820, EC 6.2.1.44). Catalysed by 3-(methylthio)propionyl---CoA ligase: Tchl_1642, Tchl_2668.
3) 3-(Methylthio)propanoyl-CoA <=> 3-(Methylthio)acryloyl-CoA. 3-(Methylthio)propanoyl-CoA + Acceptor <=> 3-(Methylthio)acryloyl-CoA + Reduced acceptor (R11130, EC 1.3.99.41). Catalysed by 3-(methylsulfanyl)propanoyl-CoA dehydrogenase: Tchl_1085, Tchl_2673.
4) 3-(Methylthio)acryloyl-CoA <=> Methanethiol + Acetaldehyde. 3-(Methylthio)acryloyl-CoA + 2 H2O <=> Acetaldehyde + Methanethiol + CoA + CO2 (R10936, EC 4.2.1.155). Catalysed by (methylthio)acryloyl-CoA hydratase: Tchl_1082.

CMP-Pse5Ac7Ac biosynthesis, UDP-GlcNAc => CMP-Pse5Ac7Ac (module M01007, partly present):
1) UDP-N-acetyl-alpha-D-glucosamine <=> UDP-2-acetamido-2,6-dideoxy-beta-L-arabino-hexos-4-ulose. UDP-N-acetyl-alpha-D-glucosamine <=> UDP-2-acetamido-2,6-dideoxy-beta-L-arabino-hexos-4-ulose + H2O (R09697, EC 4.2.1.115). Catalysed by UDP-N-acetylglucosamine 4,6-dehydratase: Tchl_0904.
2) UDP-2-acetamido-2,6-dideoxy-beta-L-arabino-hexos-4-ulose <=> UDP-4-amino-4,6-dideoxy-N-acetyl-beta-L-altrosamine. Reaction R09825. No gene is listed for this step.
3) UDP-4-amino-4,6-dideoxy-N-acetyl-beta-L-altrosamine <=> UDP-2,4-bis(acetamido)-2,4,6-trideoxy-beta-L-altropyranose. Reaction R09842. No gene is listed for this step.
4) UDP-2,4-bis(acetamido)-2,4,6-trideoxy-beta-L-altropyranose <=> 2,4-Bis(acetamido)-2,4,6-trideoxy-beta-L-altropyranose. UDP-2,4-bis(acetamido)-2,4,6-trideoxy-beta-L-altropyranose + H2O <=> 2,4-Bis(acetamido)-2,4,6-trideoxy-beta-L-altropyranose + UDP (R09834, EC 3.6.1.57). Catalysed by UDP-2,4-diacetamido-2,4,6-trideoxy-beta-L-altropyranose hydrolase: Tchl_0898.
5) 2,4-Bis(acetamido)-2,4,6-trideoxy-beta-L-altropyranose <=> Pseudaminic acid. Reaction R09841. No gene is listed for this step.
6) Pseudaminic acid <=> CMP-pseudaminic acid. Pseudaminic acid + CTP <=> CMP-pseudaminic acid + Diphosphate (R09843, EC 2.7.7.81). Catalysed by pseudaminic acid cytidylyltransferase: Tchl_0901.

Serine biosynthesis, glycerate-3P => serine (module M00020, partly present):
1) 3-Phospho-D-glycerate <=> 3-Phosphonooxypyruvate. Reaction R01513. No gene is listed for this step.
2) 3-Phosphonooxypyruvate <=> O-Phospho-L-serine. O-Phospho-L-serine + 2-Oxoglutarate <=> 3-Phosphonooxypyruvate + L-Glutamate (R04173, EC 2.6.1.52). Catalysed by phosphoserine aminotransferase: Tchl_2048.
3) O-Phospho-L-serine <=> L-Serine. O-Phospho-L-serine + H2O <=> L-Serine + Orthophosphate (R00582, EC 3.1.3.3). Catalysed by phosphoserine phosphatase: Tchl_2646; phosphoserine / homoserine phosphotransferase: Tchl_1364.

Methionine degradation (module M00035, partly present):
1) L-Methionine <=> S-Adenosyl-L-methionine. Orthophosphate + Diphosphate + S-Adenosyl-L-methionine <=> ATP + L-Methionine + H2O (R00177, EC 2.5.1.6). Catalysed by S-adenosylmethionine synthetase: Tchl_1258, Tchl_1983.
2) S-Adenosyl-L-methionine <=> S-Adenosyl-L-homocysteine. Reaction R04858. No gene is listed for this step.
3) S-Adenosyl-L-homocysteine <=> L-Homocysteine. S-Adenosyl-L-homocysteine + H2O <=> Adenosine + L-Homocysteine (R00192, EC 3.13.2.1). Catalysed by adenosylhomocysteinase: Tchl_0461.
4) L-Serine + L-Homocysteine <=> L-Cystathionine. Reaction R01290. No gene is listed for this step.

Propanoyl-CoA metabolism, propanoyl-CoA => succinyl-CoA (module M00741, partly present):
1) Propanoyl-CoA <=> (S)-Methylmalonyl-CoA. ATP + Propanoyl-CoA + HCO3- <=> ADP + Orthophosphate + (S)-Methylmalonyl-CoA (R01859, EC 6.4.1.3). Catalysed by propionyl-CoA carboxylase alpha subunit: Tchl_1704; propionyl-CoA carboxylase beta subunit: Tchl_1702.
2) (S)-Methylmalonyl-CoA <=> (R)-Methylmalonyl-CoA. Reaction R02765. No gene is listed for this step.
3) (R)-Methylmalonyl-CoA <=> Succinyl-CoA (R00833, EC 5.4.99.2). Catalysed by methylmalonyl-CoA mutase: Tchl_1700; methylmalonyl-CoA mutase, N-terminal domain: Tchl_1905; methylmalonyl-CoA mutase, C-terminal domain: Tchl_1906.

UDP-Glc biosynthesis, Glc => UDP-Glc (module M00549, partly present):
1) alpha-D-Glucose <=> alpha-D-Glucose 6-phosphate. Reaction R01786 or R02189. No gene is listed for this step.
2) alpha-D-Glucose 6-phosphate <=> D-Glucose 1-phosphate. D-Glucose 1-phosphate <=> alpha-D-Glucose 6-phosphate (R00959, EC 5.4.2.2). Catalysed by phosphomannomutase / phosphoglucomutase: Tchl_3291.
3) D-Glucose 1-phosphate <=> UDP-glucose. UTP + D-Glucose 1-phosphate <=> Diphosphate + UDP-glucose (R00289, EC 2.7.7.9). Catalysed by UTP--glucose-1-phosphate uridylyltransferase: Tchl_2778.

GDP-DDmanHep biosynthesis, sedoheptulose-7P => GDP-DDmanHep (module M01028, partly present):
1) Sedoheptulose 7-phosphate <=> D-glycero-alpha-D-manno-Heptose 7-phosphate (R09769, EC 5.3.1.28). Catalysed by D-sedoheptulose 7-phosphate isomerase: Tchl_0854.
2) D-glycero-alpha-D-manno-Heptose 7-phosphate <=> D-glycero-alpha-D-manno-Heptose 1,7-bisphosphate. Reaction R09770. No gene is listed for this step.
3) D-glycero-alpha-D-manno-Heptose 1,7-bisphosphate <=> D-glycero-alpha-D-manno-Heptose 1-phosphate. D-glycero-alpha-D-manno-Heptose 1,7-bisphosphate + H2O <=> D-glycero-alpha-D-manno-Heptose 1-phosphate + Orthophosphate (R09771, EC 3.1.3.83). Catalysed by D-glycero-D-manno-heptose 1,7-bisphosphate phosphatase: Tchl_0606.
4) D-glycero-alpha-D-manno-Heptose 1-phosphate <=> GDP-D-glycero-alpha-D-manno-heptose. Reaction R09772. No gene is listed for this step.

UDP-QuiNAc biosynthesis, UDP-GlcNAc => UDP-QuiNAc (module M01009, partly present):
1) UDP-N-acetyl-alpha-D-glucosamine <=> UDP-2-acetamido-4-dehydro-2,6-dideoxyglucose. Reaction R10266. No gene is listed for this step.
2) UDP-2-acetamido-4-dehydro-2,6-dideoxyglucose <=> UDP-2-acetamido-2,6-dideoxy-alpha-D-glucose. UDP-2-acetamido-4-dehydro-2,6-dideoxyglucose + NADPH + H+ <=> UDP-2-acetamido-2,6-dideoxy-alpha-D-glucose + NADP+ (R12556, EC 1.1.1.426). Catalysed by UDP-N-acetyl-alpha-D-quinovosamine dehydrogenase: Tchl_1203. Alternatively: UDP-2-acetamido-4-dehydro-2,6-dideoxyglucose + NADH + H+ <=> UDP-2-acetamido-2,6-dideoxy-alpha-D-glucose + NAD+ (R12760, EC 1.1.1.426). Catalysed by UDP-N-acetyl-alpha-D-quinovosamine dehydrogenase: Tchl_1203.

UDP-MurNAc biosynthesis, anhMurNAc => UDP-MurNAc (module M00996, partly present):
1) 1,6-Anhydro-N-acetyl-beta-muramate <=> N-Acetylmuramic acid 6-phosphate. Reaction R12755. No gene is listed for this step.
2) N-Acetylmuramic acid 6-phosphate <=> N-Acetylmuramate. Reaction R11785. No gene is listed for this step.
3) N-Acetylmuramate <=> N-Acetylmuramic acid alpha-1-phosphate. N-Acetylmuramate + ATP <=> N-Acetylmuramic acid alpha-1-phosphate + ADP (R11024, EC 2.7.1.221). Catalysed by N-acetylmuramate 1-kinase: Tchl_2025.
4) N-Acetylmuramic acid alpha-1-phosphate <=> UDP-N-acetylmuramate. N-Acetylmuramic acid alpha-1-phosphate + UTP <=> UDP-N-acetylmuramate + Diphosphate (R11025, EC 2.7.7.99). Catalysed by N-acetyl-alpha-D-muramate 1-phosphate uridylyltransferase: Tchl_2026.

Further reactions:
- (25R)-3alpha,7alpha,12alpha-Trihydroxy-5beta-cholestan-26-oyl-CoA <=> (25S)-3alpha,7alpha,12alpha-Trihydroxy-5beta-cholestan-26-oyl-CoA (R08734, EC 5.1.99.4). Catalysed by alpha-methylacyl-CoA racemase: Tchl_1565.
- (25R)-3alpha,7alpha-Dihydroxy-5beta-cholestanoyl-CoA <=> (25S)-3alpha,7alpha-Dihydroxy-5beta-cholestanoyl-CoA (R08739, EC 5.1.99.4). Catalysed by alpha-methylacyl-CoA racemase: Tchl_1565.
- 3-Hydroxypropionyl-CoA <=> Propenoyl-CoA. 3-Hydroxypropionyl-CoA <=> Propenoyl-CoA + H2O (R03045, EC 4.2.1.17). Catalysed by enoyl-CoA hydratase: Tchl_0609, Tchl_2973.
- Propenoyl-CoA <=> Propanoyl-CoA. Propanoyl-CoA + NADP+ <=> Propenoyl-CoA + NADPH + H+ (R00919, EC 1.3.1.-). Catalysed by acrylyl-CoA reductase (NADPH): Tchl_1859.
- 3-Oxo-OPC8-CoA <=> OPC6-CoA. OPC6-CoA + Acetyl-CoA <=> CoA + 3-Oxo-OPC8-CoA (R07891, EC 2.3.1.16). Catalysed by acetyl-CoA acyltransferase: Tchl_0711, Tchl_1911.
- 3-Oxo-OPC6-CoA <=> OPC4-CoA. OPC4-CoA + Acetyl-CoA <=> CoA + 3-Oxo-OPC6-CoA (R07895, EC 2.3.1.16). Catalysed by acetyl-CoA acyltransferase: Tchl_0711, Tchl_1911.
- 3-Oxo-OPC4-CoA <=> (+)-7-Isojasmonic acid CoA. (+)-7-Isojasmonic acid CoA + Acetyl-CoA <=> CoA + 3-Oxo-OPC4-CoA (R07899, EC 2.3.1.16). Catalysed by acetyl-CoA acyltransferase: Tchl_0711, Tchl_1911.
- Acetoacetyl-CoA <=> (R)-3-Hydroxybutanoyl-CoA. (R)-3-Hydroxybutanoyl-CoA + NADP+ <=> Acetoacetyl-CoA + NADPH + H+ (R01977, EC 1.1.1.36). Catalysed by acetoacetyl-CoA reductase: Tchl_3388, Tchl_3389.
- (R)-3-Hydroxybutanoyl-CoA <=> Crotonoyl-CoA. (R)-3-Hydroxybutanoyl-CoA <=> Crotonoyl-CoA + H2O (R03027, EC 4.2.1.55). Catalysed by 3-hydroxybutyryl-CoA dehydratase: Tchl_0770.
- 2-Oxoglutarate <=> L-Glutamate. L-Glutamate + NADP+ + H2O <=> 2-Oxoglutarate + Ammonia + NADPH + H+ (R00248, EC 1.4.1.13, 1.4.1.3, 1.4.1.4). Catalysed by glutamate dehydrogenase (NAD(P)+): Tchl_2252; glutamate dehydrogenase (NADP+): Tchl_1169; glutamate synthase (NADPH) large chain: Tchl_0759; glutamate synthase (NADPH) small chain: Tchl_0760.
- 5'-Methylthioadenosine <=> S-Methyl-5-thio-D-ribose 1-phosphate. 5'-Methylthioadenosine + Orthophosphate <=> Adenine + S-Methyl-5-thio-D-ribose 1-phosphate (R01402, EC 2.4.2.28). Catalysed by purine-nucleoside/S-methyl-5'-thioadenosine phosphorylase / adenosine deaminase: Tchl_3392.
- S-Methyl-5-thio-D-ribose 1-phosphate <=> S-Methyl-5-thio-D-ribulose 1-phosphate (R04420, EC 5.3.1.23). Catalysed by methylthioribose-1-phosphate isomerase: Tchl_1809.
- 4-Methylthio-2-oxobutanoic acid <=> L-Methionine. 4-Methylthio-2-oxobutanoic acid + L-Glutamate <=> L-Methionine + 2-Oxoglutarate (R07396, EC 2.6.1.57). Catalysed by aromatic-amino-acid transaminase: Tchl_2377.
- Geranylgeranyl diphosphate <=> Prephytoene diphosphate. 2 Geranylgeranyl diphosphate <=> Diphosphate + Prephytoene diphosphate (R02065, EC 2.5.1.32). Catalysed by 15-cis-phytoene synthase: Tchl_2744.
- Prephytoene diphosphate <=> 15-cis-Phytoene. Prephytoene diphosphate <=> Diphosphate + 15-cis-Phytoene (R04218, EC 2.5.1.32). Catalysed by 15-cis-phytoene synthase: Tchl_2744.
- trans-Anhydromevalonate 5-phosphate <=> Isopentenyl phosphate. trans-Anhydromevalonate 5-phosphate <=> Isopentenyl phosphate + CO2 (R12895, EC 4.1.1.126). Catalysed by flavin prenyltransferase: Tchl_1913, Tchl_3081, Tchl_3089.
- 5-Oxopentanoate <=> Glutarate. 5-Oxopentanoate + NAD+ + H2O <=> Glutarate + NADH + H+ (R02401, EC 1.2.1.20). Catalysed by succinate-semialdehyde dehydrogenase / glutarate-semialdehyde dehydrogenase: Tchl_1477, Tchl_2992.
- Glutarate <=> Glutaryl-CoA. Glutarate + Succinyl-CoA <=> Glutaryl-CoA + Succinate (R13035, EC 2.8.3.-). Catalysed by glutaryl-CoA transferase: Tchl_3004.
